Glycerophospholipid metabolism in Lactobacillus delbrueckii ZN7a 9
Subsystem of AGORA2 Lactobacillus delbrueckii ZN7a 9, a genome-scale metabolic model of Lactobacillus delbrueckii ZN7a 9, version 2.01. It holds 100 reactions and 16 genes.
Reactions are grouped by the subsystem they have in other AGORA2 strains.

1. 14-methyl-hexa-decanoyl-ACP[acyl-carrier-protein] transferase, EC 2.3.1.180
   14-methyl-hexa-decanoyl-ACP + Coenzyme A ⇌ acyl carrier protein + fa12coa,Anteiso-C17:0 CoA Anteisoheptadecanoyl-CoA  (cytoplasm)
   Genes: B506_RS01480
   MetaNetX MNXR53361

2. 2-methylbutanoyl-CoA[acyl-carrier-protein] transferase, EC 2.3.1.180
   2-methylbutanoyl-CoA(4-) + acyl carrier protein ⇌ 2-methylbutanoyl-ACP,2-methylbutyryl-ACP + Coenzyme A  (cytoplasm)
   Genes: B506_RS01480
   MetaNetX MNXR53357

3. 12-methyl-tetra-decanoyl-ACP[acyl-carrier-protein] transferase, EC 2.3.1.180
   12-methyl-tetra-decanoyl-ACP + Coenzyme A ⇌ acyl carrier protein + fa4coa,Anteiso-C15:0 CoA Anteisopentadecanoyl-CoA  (cytoplasm)
   Genes: B506_RS01480
   MetaNetX MNXR53360

4. 2-methylpropionyl-CoA[acyl-carrier-protein] transferase, EC 2.3.1.180
   acyl carrier protein + isobutyryl-CoA(4-) ⇌ 2-methylpropionyl-ACP,isobutyryl-ACP + Coenzyme A  (cytoplasm)
   Genes: B506_RS01480
   MetaNetX MNXR53359

5. 14-methyl-pentadecanoyl-ACP[acyl-carrier-protein] transferase, EC 2.3.1.180
   14-methyl-pentadecanoyl-ACP + Coenzyme A ⇌ acyl carrier protein + fa6coa,Iso-C16:0 CoA Isohexadecanoyl-CoA  (cytoplasm)
   Genes: B506_RS01480
   MetaNetX MNXR53365

6. 15-methyl-hexa-decanoyl-ACP[acyl-carrier-protein] transferase, EC 2.3.1.180
   15-methyl-hexa-decanoyl-ACP + Coenzyme A ⇌ acyl carrier protein + fa11coa, Iso-C17:0 CoA Isoheptadecanoyl-CoA  (cytoplasm)
   Genes: B506_RS01480
   MetaNetX MNXR53363

7. 13-methyl-tetra-decanoyl-ACP[acyl-carrier-protein] transferase, EC 2.3.1.180
   13-methyl-tetra-decanoyl-ACP + Coenzyme A ⇌ acyl carrier protein + fa3coa,Iso-C15:0 CoA Isopentadecanoyl-CoA  (cytoplasm)
   Genes: B506_RS01480
   MetaNetX MNXR53362

8. 12-methyl-tridecanoyl-ACP[acyl-carrier-protein] transferase, EC 2.3.1.180
   12-methyl-tridecanoyl-ACP + Coenzyme A ⇌ acyl carrier protein + fa1coa,Iso-C14:0 CoA Isotetradecanoyl-CoA  (cytoplasm)
   Genes: B506_RS01480
   MetaNetX MNXR53364

9. 3-methylbutanoyl-CoA[acyl-carrier-protein] transferase, EC 2.3.1.180
   acyl carrier protein + Isovaleryl-CoA ⇌ 3-methylbutanoyl-ACP,isovaleryl-ACP + Coenzyme A  (cytoplasm)
   Genes: B506_RS01480
   MetaNetX MNXR53358

10. hexadecanoyl-ACP[acyl-carrier-protein] transferase, EC 2.3.1.180
   Coenzyme A + Palmitoyl-ACP (n-C16:0ACP) ⇌ acyl carrier protein + Palmitoyl-CoA (n-C16:0CoA)  (cytoplasm)
   Genes: B506_RS01480
   MetaNetX MNXR78083

11. stearyl-ACP[acyl-carrier-protein] transferase, EC 2.3.1.180
   Coenzyme A + Octadecanoyl-ACP (n-C18:0ACP) ⇌ acyl carrier protein + Stearoyl-CoA (n-C18:0CoA)  (cytoplasm)
   Genes: B506_RS01480
   MetaNetX MNXR53368

12. tetradecanoyl-ACP[acyl-carrier-protein] transferase, EC 2.3.1.180
   Coenzyme A + Myristoyl-ACP (n-C14:0ACP) ⇌ acyl carrier protein + Tetradecanoyl-CoA (n-C14:0CoA)  (cytoplasm)
   Genes: B506_RS01480
   MetaNetX MNXR53366

13. myristoyl-1-acylglycerol-3-phosphate O-acyltransferase, EC 2.3.1.51
   1-tetradecanoyl-sn-glycerol 3-phosphate + Tetradecanoyl-CoA (n-C14:0CoA) → Coenzyme A + 1,2-ditetradecanoyl-sn-glycerol 3-phosphate  (cytoplasm)
   Genes: B506_RS00800
   MetaNetX MNXR94333

14. CDP-diacylglycerol synthetase (n-C14:0), EC 2.7.7.41
   CTP + proton + 1,2-ditetradecanoyl-sn-glycerol 3-phosphate → CDP-1,2-ditetradecanoylglycerol + Diphosphate  (cytoplasm)
   Genes: B506_RS00765
   MetaNetX MNXR82152

15. Phosphatidylglycerol synthase (n-C14:0), EC 2.7.8.5
   CDP-1,2-ditetradecanoylglycerol + Glycerol 3-phosphate → CMP + proton + Phosphatidylglycerophosphate (ditetradecanoyl, n-C14:0)  (cytoplasm)
   Genes: B506_RS01160
   MetaNetX MNXR69693

16. stearoyl-1-acylglycerol-3-phosphate O-acyltransferase, EC 2.3.1.51
   1-octadecanoyl-sn-glycerol 3-phosphate + Stearoyl-CoA (n-C18:0CoA) → Coenzyme A + 1,2-dioctadecanoyl-sn-glycerol 3-phosphate  (cytoplasm)
   Genes: B506_RS00800
   MetaNetX MNXR94334

17. CDP-diacylglycerol synthetase (n-C18:0), EC 2.7.7.41
   CTP + proton + 1,2-dioctadecanoyl-sn-glycerol 3-phosphate → CDP-1,2-dioctadecanoylglycerol + Diphosphate  (cytoplasm)
   Genes: B506_RS00765
   MetaNetX MNXR82154

18. Phosphatidylglycerol synthase (n-C18:0), EC 2.7.8.5
   CDP-1,2-dioctadecanoylglycerol + Glycerol 3-phosphate → CMP + proton + Phosphatidylglycerophosphate (dioctadecanoyl, n-C18:0)  (cytoplasm)
   Genes: B506_RS01160
   MetaNetX MNXR69698

19. phosphatidylglycerol phosphate phosphatase (n-C18:0), EC 3.1.3.27
   Water + Phosphatidylglycerophosphate (dioctadecanoyl, n-C18:0) → Phosphatidylglycerol (dioctadecanoyl, n-C18:0) + hydrogenphosphate  (cytoplasm)
   MetaNetX MNXR69686

20. stearoyl-cardiolipin synthase, EC 2.7.8.-
   2 Phosphatidylglycerol (dioctadecanoyl, n-C18:0) ⇌ cardiolipin (tetraoctadecanoyl, n-C18:0) + Glycerol  (cytoplasm)
   Genes: B506_RS01970
   MetaNetX MNXR80555

21. myristoyl-cardiolipin synthase, EC 2.7.8.-
   2 Phosphatidylglycerol (ditetradecanoyl, n-C14:0) ⇌ cardiolipin (tetratetradecanoyl, n-C14:0) + Glycerol  (cytoplasm)
   Genes: B506_RS01970
   MetaNetX MNXR94338

22. palmitoyl-cardiolipin synthase, EC 2.7.8.-
   2 Phosphatidylglycerol (dihexadecanoyl, n-C16:0) ⇌ cardiolipin (tetrahexadecanoyl, n-C16:0) + Glycerol  (cytoplasm)
   Genes: B506_RS01970
   MetaNetX MNXR80553

23. anteisopentadecanoyl-cardiolipin synthase, EC 2.7.8.-
   2 Phosphatidylglycerol (12-methyl-tetradecanoyl, anteiso-C15) ⇌ cardiolipin (12-methyl-tetradecanoyl, anteiso-C15) + Glycerol  (cytoplasm)
   Genes: B506_RS01970
   MetaNetX MNXR80560

24. anteisoheptadecanoyl-cardiolipin synthase, EC 2.7.8.-
   2 Phosphatidylglycerol (14-methyl-hexadecanoyl, anteiso-C17) ⇌ cardiolipin (14-methyl-hexadecanoyl, anteiso-C17) + Glycerol  (cytoplasm)
   Genes: B506_RS01970
   MetaNetX MNXR80557

25. isotetradecanoyl-cardiolipin synthase, EC 2.7.8.-
   2 Phosphatidylglycerol (12-methyltridecanoyl, iso-C14) ⇌ cardiolipin (12-methyl-tridecanoyl, iso-C14) + Glycerol  (cytoplasm)
   Genes: B506_RS01970
   MetaNetX MNXR80558

26. isopentadecanoyl-cardiolipin synthase, EC 2.7.8.-
   2 Phosphatidylglycerol (13-methyltetradecanoyl, iso-C15) ⇌ cardiolipin (13-methyl-tetradecanoyl, iso-C15) + Glycerol  (cytoplasm)
   Genes: B506_RS01970
   MetaNetX MNXR80559

27. isohexadecanoyl-cardiolipin synthase, EC 2.7.8.-
   2 Phosphatidylglycerol (14-methylpentadecanoyl, iso-C16) ⇌ cardiolipin (14-methyl-pentadecanoyl, iso-C16) + Glycerol  (cytoplasm)
   Genes: B506_RS01970
   MetaNetX MNXR80561

28. isoheptadecanoyl-cardiolipin synthase, EC 2.7.8.-
   2 Phosphatidylglycerol (15-methyl-hexadecanoyl, iso-C17) ⇌ cardiolipin (15-methyl-hexadecanoyl, iso-C17) + Glycerol  (cytoplasm)
   Genes: B506_RS01970
   MetaNetX MNXR80556

29. Glycerol Kinase, EC 2.7.1.30
   ATP + Glycerol → ADP + Glycerol 3-phosphate + proton  (cytoplasm)
   Genes: B506_RS05940
   Rhea 21647; KEGG R00847; MetaNetX MNXR100348

30. glycerol-3-phosphate acyltransferase (C12:0), EC 2.3.1.15
   Dodecanoyl-ACP (n-C12:0ACP) + Glycerol 3-phosphate → 1-acyl-sn-glycerol 3-phosphate(2-) + acyl carrier protein  (cytoplasm)
   Genes: B506_RS06650 and B506_RS03750
   MetaNetX MNXR55513

31. 1-tetradecanoyl-sn-glycerol 3-phosphate O-acyltransferase (n-C12:0), EC 2.3.1.51
   1-acyl-sn-glycerol 3-phosphate(2-) + Dodecanoyl-ACP (n-C12:0ACP) → acyl carrier protein + 1,2-didodecanoyl-sn-glycerol 3-phosphate  (cytoplasm)
   Genes: B506_RS00800
   MetaNetX MNXR68311

32. CDP-diacylglycerol synthetase (n-C12:0), EC 2.7.7.41
   CTP + proton + 1,2-didodecanoyl-sn-glycerol 3-phosphate → CDP-1,2-didodecanoylglycerol + Diphosphate  (cytoplasm)
   Genes: B506_RS00765
   MetaNetX MNXR68647

33. Phosphatidylglycerol synthase (n-C12:0), EC 2.7.8.5
   CDP-1,2-didodecanoylglycerol + Glycerol 3-phosphate → CMP + proton + Phosphatidylglycerophosphate (didodecanoyl, n-C12:0)  (cytoplasm)
   Genes: B506_RS01160
   MetaNetX MNXR69692

34. glycerol-3-phosphate acyltransferase (C14:0), EC 2.3.1.15
   Glycerol 3-phosphate + Myristoyl-ACP (n-C14:0ACP) → 1-tetradecanoyl-sn-glycerol 3-phosphate + acyl carrier protein  (cytoplasm)
   Genes: B506_RS03750 and B506_RS06650
   MetaNetX MNXR69065

35. 1-tetradecanoyl-sn-glycerol 3-phosphate O-acyltransferase (n-C14:0), EC 2.3.1.51
   1-tetradecanoyl-sn-glycerol 3-phosphate + Myristoyl-ACP (n-C14:0ACP) → acyl carrier protein + 1,2-ditetradecanoyl-sn-glycerol 3-phosphate  (cytoplasm)
   Genes: B506_RS00800
   MetaNetX MNXR81582

36. glycerol-3-phosphate acyltransferase (C14:1), EC 2.3.1.15
   Glycerol 3-phosphate + cis-tetradec-7-enoyl-[acyl-carrier protein] (n-C14:1) → 1-tetradec-7-enoyl-sn-glycerol 3-phosphate + acyl carrier protein  (cytoplasm)
   Genes: B506_RS03750 and B506_RS06650
   MetaNetX MNXR69066

37. 1-tetradec-7-enoyl-sn-glycerol 3-phosphate O-acyltransferase (n-C14:1), EC 2.3.1.51
   1-tetradec-7-enoyl-sn-glycerol 3-phosphate + cis-tetradec-7-enoyl-[acyl-carrier protein] (n-C14:1) → acyl carrier protein + 1,2-ditetradec-7-enoyl-sn-glycerol 3-phosphate  (cytoplasm)
   Genes: B506_RS00800
   MetaNetX MNXR68313

38. CDP-diacylglycerol synthetase (n-C14:1), EC 2.7.7.41
   CTP + proton + 1,2-ditetradec-7-enoyl-sn-glycerol 3-phosphate → CDP-1,2-ditetradec-7-enoylglycerol + Diphosphate  (cytoplasm)
   Genes: B506_RS00765
   MetaNetX MNXR68649

39. Phosphatidylglycerol synthase (n-C14:1), EC 2.7.8.5
   CDP-1,2-ditetradec-7-enoylglycerol + Glycerol 3-phosphate → CMP + proton + Phosphatidylglycerophosphate (ditetradec-7-enoyl, n-C14:1)  (cytoplasm)
   Genes: B506_RS01160
   MetaNetX MNXR69694

40. glycerol-3-phosphate acyltransferase (C16:0), EC 2.3.1.15
   Glycerol 3-phosphate + Palmitoyl-ACP (n-C16:0ACP) → 1-hexadecanoyl-sn-glycerol 3-phosphate + acyl carrier protein  (cytoplasm)
   Genes: B506_RS06650 and B506_RS03750
   MetaNetX MNXR69067

41. palmitoyl-1-acylglycerol-3-phosphate O-acyltransferase, EC 2.3.1.51
   1-hexadecanoyl-sn-glycerol 3-phosphate + Palmitoyl-CoA (n-C16:0CoA) → Coenzyme A + 1,2-dihexadecanoyl-sn-glycerol 3-phosphate  (cytoplasm)
   Genes: B506_RS00800
   MetaNetX MNXR94332

42. CDP-diacylglycerol synthetase (n-C16:0), EC 2.7.7.41
   CTP + proton + 1,2-dihexadecanoyl-sn-glycerol 3-phosphate → CDP-1,2-dihexadecanoylglycerol + Diphosphate  (cytoplasm)
   Genes: B506_RS00765
   MetaNetX MNXR82153

43. Phosphatidylglycerol synthase (n-C16:0), EC 2.7.8.5
   CDP-1,2-dihexadecanoylglycerol + Glycerol 3-phosphate → CMP + proton + Phosphatidylglycerophosphate (dihexadecanoyl, n-C16:0)  (cytoplasm)
   Genes: B506_RS01160
   MetaNetX MNXR69695

44. 1-hexadecanoyl-sn-glycerol 3-phosphate O-acyltransferase (n-C16:0), EC 2.3.1.51
   1-hexadecanoyl-sn-glycerol 3-phosphate + Palmitoyl-ACP (n-C16:0ACP) → acyl carrier protein + 1,2-dihexadecanoyl-sn-glycerol 3-phosphate  (cytoplasm)
   Genes: B506_RS00800
   MetaNetX MNXR81583

45. glycerol-3-phosphate acyltransferase (C16:1), EC 2.3.1.15
   Glycerol 3-phosphate + cis-hexadec-9-enoyl-[acyl-carrier protein] (n-C16:1) → 1-hexadec-9-enoyl-sn-glycerol 3-phosphate + acyl carrier protein  (cytoplasm)
   Genes: B506_RS03750 and B506_RS06650
   MetaNetX MNXR82925

46. 1-hexadec-7-enoyl-sn-glycerol 3-phosphate O-acyltransferase (n-C16:1), EC 2.3.1.51
   1-hexadec-9-enoyl-sn-glycerol 3-phosphate + cis-hexadec-9-enoyl-[acyl-carrier protein] (n-C16:1) → acyl carrier protein + 1,2-dihexadec-9-enoyl-sn-glycerol 3-phosphate  (cytoplasm)
   Genes: B506_RS00800
   MetaNetX MNXR81585

47. CDP-diacylglycerol synthetase (n-C16:1), EC 2.7.7.41
   CTP + proton + 1,2-dihexadec-9-enoyl-sn-glycerol 3-phosphate → CDP-1,2-dihexadec-9-enoylglycerol + Diphosphate  (cytoplasm)
   Genes: B506_RS00765
   MetaNetX MNXR68652

48. Phosphatidylglycerol synthase (n-C16:1), EC 2.7.8.5
   CDP-1,2-dihexadec-9-enoylglycerol + Glycerol 3-phosphate → CMP + proton + Phosphatidylglycerophosphate (dihexadec-9-enoyl, n-C16:1)  (cytoplasm)
   Genes: B506_RS01160
   MetaNetX MNXR69697

49. glycerol-3-phosphate acyltransferase (C18:0), EC 2.3.1.15
   Glycerol 3-phosphate + Octadecanoyl-ACP (n-C18:0ACP) → 1-octadecanoyl-sn-glycerol 3-phosphate + acyl carrier protein  (cytoplasm)
   Genes: B506_RS03750 and B506_RS06650
   MetaNetX MNXR82926

50. 1-octadecanoyl-sn-glycerol 3-phosphate O-acyltransferase (n-C18:0), EC 2.3.1.51
   1-octadecanoyl-sn-glycerol 3-phosphate + Octadecanoyl-ACP (n-C18:0ACP) → acyl carrier protein + 1,2-dioctadecanoyl-sn-glycerol 3-phosphate  (cytoplasm)
   Genes: B506_RS00800
   MetaNetX MNXR81586

51. Phosphatidate phosphatase (n-C18:0), EC 3.1.3.4
   Water + 1,2-dioctadecanoyl-sn-glycerol 3-phosphate → 1,2-Diacyl-sn-glycerol (dioctadecanoyl, n-C18:0) + hydrogenphosphate  (cytoplasm)
   MetaNetX MNXR94236

52. diacylglycerol kinase (n-C18:0), EC 2.7.1.107
   1,2-Diacyl-sn-glycerol (dioctadecanoyl, n-C18:0) + ATP → ADP + proton + 1,2-dioctadecanoyl-sn-glycerol 3-phosphate  (cytoplasm)
   MetaNetX MNXR94183

53. glycerol-3-phosphate acyltransferase (C18:1), EC 2.3.1.15
   Glycerol 3-phosphate + cis-octadec-11-enoyl-[acyl-carrier protein] (n-C18:1) → 1-octadec-11-enoyl-sn-glycerol 3-phosphate + acyl carrier protein  (cytoplasm)
   Genes: B506_RS06650 and B506_RS03750
   MetaNetX MNXR82928

54. 1-octadec-7-enoyl-sn-glycerol 3-phosphate O-acyltransferase (n-C18:1), EC 2.3.1.51
   1-octadec-11-enoyl-sn-glycerol 3-phosphate + cis-octadec-11-enoyl-[acyl-carrier protein] (n-C18:1) → acyl carrier protein + 1,2-dioctadec-11-enoyl-sn-glycerol 3-phosphate  (cytoplasm)
   Genes: B506_RS00800
   MetaNetX MNXR81588

55. CDP-diacylglycerol synthetase (n-C18:1), EC 2.7.7.41
   CTP + proton + 1,2-dioctadec-11-enoyl-sn-glycerol 3-phosphate → CDP-1,2-dioctadec-11-enoylglycerol + Diphosphate  (cytoplasm)
   Genes: B506_RS00765
   MetaNetX MNXR68654

56. Phosphatidylglycerol synthase (n-C18:1), EC 2.7.8.5
   CDP-1,2-dioctadec-11-enoylglycerol + Glycerol 3-phosphate → CMP + proton + Phosphatidylglycerophosphate (dioctadec-11-enoyl, n-C18:1)  (cytoplasm)
   Genes: B506_RS01160
   MetaNetX MNXR69699

57. anteisopentadecanoyl-glycerol-3-phosphate O-acyltransferase, EC 2.3.1.15
   fa4coa,Anteiso-C15:0 CoA Anteisopentadecanoyl-CoA + Glycerol 3-phosphate + proton → 1-anteisopentadecanoyl-sn-glycerol 3-phosphate (12-methyl-tetradecanoyl, anteiso-C15) + Coenzyme A  (cytoplasm)
   Genes: B506_RS03750 and B506_RS06650
   MetaNetX MNXR28666

58. anteisopentadecanoyl-1-acylglycerol-3-phosphate O-acyltransferase, EC 2.3.1.51
   1-anteisopentadecanoyl-sn-glycerol 3-phosphate (12-methyl-tetradecanoyl, anteiso-C15) + fa4coa,Anteiso-C15:0 CoA Anteisopentadecanoyl-CoA → Coenzyme A + proton + 1,2-dianteisopentadecanoyl-sn-glycerol 3-phosphate (12-methyl-tetradecanoyl, anteiso-C15)  (cytoplasm)
   Genes: B506_RS00800
   MetaNetX MNXR28675

59. anteisopentadecanoyl-phosphatidate cytidylyltransferase, EC 2.7.7.41
   CTP + proton + 1,2-dianteisopentadecanoyl-sn-glycerol 3-phosphate (12-methyl-tetradecanoyl, anteiso-C15) → CDP-1,2-dianteisopentadecanoylglycerol (12-methyl-tetradecanoyl, anteiso-C15) + Diphosphate  (cytoplasm)
   Genes: B506_RS00765
   MetaNetX MNXR80505

60. anteisopentadecanoyl-CDPdiacylglycerolsn-glycerol-3-phosphate 3-phosphatidyltransferase, EC 2.7.8.5
   CDP-1,2-dianteisopentadecanoylglycerol (12-methyl-tetradecanoyl, anteiso-C15) + Glycerol 3-phosphate → CMP + proton + Phosphatidylglycerophosphate (12-methyl-tetradecanoyl, anteiso-C15)  (cytoplasm)
   Genes: B506_RS01160
   MetaNetX MNXR28720

61. anteisoheptadecanoyl-glycerol-3-phosphate O-acyltransferase, EC 2.3.1.15
   fa12coa,Anteiso-C17:0 CoA Anteisoheptadecanoyl-CoA + Glycerol 3-phosphate → 1-anteisoheptadecanoyl-sn-glycerol 3-phosphate (14-methyl-hexadecanoyl, anteiso-C17) + Coenzyme A  (cytoplasm)
   Genes: B506_RS03750 and B506_RS06650
   MetaNetX MNXR28663

62. anteisoheptadecanoyl-1-acylglycerol-3-phosphate O-acyltransferase, EC 2.3.1.51
   1-anteisoheptadecanoyl-sn-glycerol 3-phosphate (14-methyl-hexadecanoyl, anteiso-C17) + fa12coa,Anteiso-C17:0 CoA Anteisoheptadecanoyl-CoA → Coenzyme A + 1,2-dianteisoheptadecanoyl-sn-glycerol 3-phosphate (14-methyl-hexadecanoyl, anteiso-C17)  (cytoplasm)
   Genes: B506_RS00800
   MetaNetX MNXR28671

63. anteisoheptadecanoyl-phosphatidate cytidylyltransferase, EC 2.7.7.41
   CTP + proton + 1,2-dianteisoheptadecanoyl-sn-glycerol 3-phosphate (14-methyl-hexadecanoyl, anteiso-C17) → CDP-1,2-dianteisoheptadecanoylglycerol (14-methyl-hexadecanoyl, anteiso-C17) + Diphosphate  (cytoplasm)
   Genes: B506_RS00765
   MetaNetX MNXR80502

64. anteisoheptadecanoyl-CDPdiacylglycerolsn-glycerol-3-phosphate 3-phosphatidyltransferase, EC 2.7.8.5
   CDP-1,2-dianteisoheptadecanoylglycerol (14-methyl-hexadecanoyl, anteiso-C17) + Glycerol 3-phosphate → CMP + proton + Phosphatidylglycerophosphate (14-methyl-hexadecanoyl, anteiso-C17)  (cytoplasm)
   Genes: B506_RS01160
   MetaNetX MNXR28717

65. anteisoheptadecanoyl-Phosphatidylglycerophosphate phosphohydrolase, EC 3.1.3.27
   Water + Phosphatidylglycerophosphate (14-methyl-hexadecanoyl, anteiso-C17) → Phosphatidylglycerol (14-methyl-hexadecanoyl, anteiso-C17) + hydrogenphosphate  (cytoplasm)
   MetaNetX MNXR28723

66. anteisoheptadecanoyl-CDPdiacylglycerol-serine O-phosphatidyltransferase, EC 2.7.8.8
   CDP-1,2-dianteisoheptadecanoylglycerol (14-methyl-hexadecanoyl, anteiso-C17) + L-serine → CMP + proton + Phosphatidylserine (14-methyl-hexadecanoyl, anteiso-C17)  (cytoplasm)
   MetaNetX MNXR28684

67. anteisoheptadecanoyl-phosphatidylserine decarboxylase, EC 4.1.1.65
   proton + Phosphatidylserine (14-methyl-hexadecanoyl, anteiso-C17) → Carbon dioxide + Phosphatidylethanolamine (14-methyl-hexadecanoyl, anteiso-C17)  (cytoplasm)
   MetaNetX MNXR28690

68. anteisoheptadecanoyl-phosphatidic acid phosphatase, EC 3.1.3.4
   Water + 1,2-dianteisoheptadecanoyl-sn-glycerol 3-phosphate (14-methyl-hexadecanoyl, anteiso-C17) → 1,2-Dianteisoheptadecanoyl-sn-glycerol + hydrogenphosphate  (cytoplasm)
   MetaNetX MNXR28696

69. anteisoheptadecanoyl-UDP-glucosyltransferase (monoglucosyl)
   1,2-Dianteisoheptadecanoyl-sn-glycerol + UDPglucose ⇌ proton + Monoglucosyl-1,2 dianteisoheptadecanoylglycerol + UDP  (cytoplasm)
   MetaNetX MNXR80529

70. anteisoheptadecanoyl-UDP-glucosyltransferase (diglucosyl)
   Monoglucosyl-1,2 dianteisoheptadecanoylglycerol + UDPglucose ⇌ Diglucosyl-1,2 dianteisoheptadecanoylglycerol + proton + UDP  (cytoplasm)
   MetaNetX MNXR80520

71. isotetradecanoyl-glycerol-3-phosphate O-acyltransferase, EC 2.3.1.15
   Glycerol 3-phosphate + proton + fa1coa,Iso-C14:0 CoA Isotetradecanoyl-CoA → 1-isotetradecanoyl-sn-glycerol 3-phosphate (12-methyl-tridecanoyl, iso-C14) + Coenzyme A  (cytoplasm)
   Genes: B506_RS03750 and B506_RS06650
   MetaNetX MNXR28664

72. isotetradecanoyl-1-acylglycerol-3-phosphate O-acyltransferase, EC 2.3.1.51
   1-isotetradecanoyl-sn-glycerol 3-phosphate (12-methyl-tridecanoyl, iso-C14) + fa1coa,Iso-C14:0 CoA Isotetradecanoyl-CoA → Coenzyme A + proton + 1,2-diisotetradecanoyl-sn-glycerol 3-phosphate (12-methyl-tridecanoyl, iso-C14)  (cytoplasm)
   Genes: B506_RS00800
   MetaNetX MNXR28673

73. isotetradecanoyl-phosphatidate cytidylyltransferase, EC 2.7.7.41
   CTP + proton + 1,2-diisotetradecanoyl-sn-glycerol 3-phosphate (12-methyl-tridecanoyl, iso-C14) → CDP-1,2-diisotetradecanoylglycerol (12-methyl-tridecanoyl, iso-C14) + Diphosphate  (cytoplasm)
   Genes: B506_RS00765
   MetaNetX MNXR80503

74. isotetradecanoyl-CDPdiacylglycerolsn-glycerol-3-phosphate 3-phosphatidyltransferase, EC 2.7.8.5
   CDP-1,2-diisotetradecanoylglycerol (12-methyl-tridecanoyl, iso-C14) + Glycerol 3-phosphate → CMP + proton + Phosphatidylglycerophosphate (12-methyltridecanoyl, iso-C14)  (cytoplasm)
   Genes: B506_RS01160
   MetaNetX MNXR28718

75. isopentadecanoyl-glycerol-3-phosphate O-acyltransferase, EC 2.3.1.15
   Glycerol 3-phosphate + proton + fa3coa,Iso-C15:0 CoA Isopentadecanoyl-CoA → 1-isopentadecanoyl-sn-glycerol 3-phosphate (13-methyl-tetradecanoyl, iso-C15) + Coenzyme A  (cytoplasm)
   Genes: B506_RS06650 and B506_RS03750
   MetaNetX MNXR28665

76. isopentadecanoyl-1-acylglycerol-3-phosphate O-acyltransferase, EC 2.3.1.51
   1-isopentadecanoyl-sn-glycerol 3-phosphate (13-methyl-tetradecanoyl, iso-C15) + fa3coa,Iso-C15:0 CoA Isopentadecanoyl-CoA → Coenzyme A + proton + 1,2-diisopentadecanoyl-sn-glycerol 3-phosphate (13-methyl-tetradecanoyl, iso-C15)  (cytoplasm)
   Genes: B506_RS00800
   MetaNetX MNXR28674

77. isopentadecanoyl-phosphatidate cytidylyltransferase, EC 2.7.7.41
   CTP + proton + 1,2-diisopentadecanoyl-sn-glycerol 3-phosphate (13-methyl-tetradecanoyl, iso-C15) → CDP-1,2-diisopentadecanoylglycerol (13-methyl-tetradecanoyl, iso-C15) + Diphosphate  (cytoplasm)
   Genes: B506_RS00765
   MetaNetX MNXR80504

78. isopentadecanoyl-CDPdiacylglycerolsn-glycerol-3-phosphate 3-phosphatidyltransferase, EC 2.7.8.5
   CDP-1,2-diisopentadecanoylglycerol (13-methyl-tetradecanoyl, iso-C15) + Glycerol 3-phosphate → CMP + proton + Phosphatidylglycerophosphate (13-methyltetradecanoyl, iso-C15)  (cytoplasm)
   Genes: B506_RS01160
   MetaNetX MNXR28719

79. isohexadecanoyl-glycerol-3-phosphate O-acyltransferase, EC 2.3.1.15
   Glycerol 3-phosphate + proton + fa6coa,Iso-C16:0 CoA Isohexadecanoyl-CoA → 1-isohexadecanoyl-sn-glycerol 3-phosphate (14-methyl-pentadecanoyl, iso-C16) + Coenzyme A  (cytoplasm)
   Genes: B506_RS06650 and B506_RS03750
   MetaNetX MNXR28667

80. isohexadecanoyl-1-acylglycerol-3-phosphate O-acyltransferase, EC 2.3.1.51
   1-isohexadecanoyl-sn-glycerol 3-phosphate (14-methyl-pentadecanoyl, iso-C16) + fa6coa,Iso-C16:0 CoA Isohexadecanoyl-CoA → Coenzyme A + proton + 1,2-diisohexadecanoyl-sn-glycerol 3-phosphate (14-methyl-pentadecanoyl, iso-C16)  (cytoplasm)
   Genes: B506_RS00800
   MetaNetX MNXR28676

81. isohexadecanoyl-phosphatidate cytidylyltransferase, EC 2.7.7.41
   CTP + proton + 1,2-diisohexadecanoyl-sn-glycerol 3-phosphate (14-methyl-pentadecanoyl, iso-C16) → CDP-1,2-diisohexadecanoylglycerol (14-methyl-pentadecanoyl, iso-C16) + Diphosphate  (cytoplasm)
   Genes: B506_RS00765
   MetaNetX MNXR80506

82. isohexadecanoyl-CDPdiacylglycerolsn-glycerol-3-phosphate 3-phosphatidyltransferase, EC 2.7.8.5
   CDP-1,2-diisohexadecanoylglycerol (14-methyl-pentadecanoyl, iso-C16) + Glycerol 3-phosphate → CMP + proton + Phosphatidylglycerophosphate (14-methylpentadecanoyl, iso-C16)  (cytoplasm)
   Genes: B506_RS01160
   MetaNetX MNXR28721

83. isoheptadecanoyl-glycerol-3-phosphate O-acyltransferase, EC 2.3.1.15
   Glycerol 3-phosphate + fa11coa, Iso-C17:0 CoA Isoheptadecanoyl-CoA → 1-isoheptadecanoyl-sn-glycerol 3-phosphate (15-methyl-hexadecanoyl, iso-C17) + Coenzyme A  (cytoplasm)
   Genes: B506_RS06650 and B506_RS03750
   MetaNetX MNXR28662

84. isoheptadecanoyl-1-acylglycerol-3-phosphate O-acyltransferase, EC 2.3.1.51
   1-isoheptadecanoyl-sn-glycerol 3-phosphate (15-methyl-hexadecanoyl, iso-C17) + fa11coa, Iso-C17:0 CoA Isoheptadecanoyl-CoA → Coenzyme A + 1,2-diisoheptadecanoyl-sn-glycerol 3-phosphate (15-methyl-hexadecanoyl, iso-C17)  (cytoplasm)
   Genes: B506_RS00800
   MetaNetX MNXR28672

85. isoheptadecanoyl-phosphatidate cytidylyltransferase, EC 2.7.7.41
   CTP + proton + 1,2-diisoheptadecanoyl-sn-glycerol 3-phosphate (15-methyl-hexadecanoyl, iso-C17) → CDP-1,2-diisoheptadecanoylglycerol (15-methyl-hexadecanoyl, iso-C17) + Diphosphate  (cytoplasm)
   Genes: B506_RS00765
   MetaNetX MNXR80501

86. isoheptadecanoyl-CDPdiacylglycerolsn-glycerol-3-phosphate 3-phosphatidyltransferase, EC 2.7.8.5
   CDP-1,2-diisoheptadecanoylglycerol (15-methyl-hexadecanoyl, iso-C17) + Glycerol 3-phosphate → CMP + proton + Phosphatidylglycerophosphate (15-methyl-hexadecanoyl, iso-C17)  (cytoplasm)
   Genes: B506_RS01160
   MetaNetX MNXR28716

87. isoheptadecanoyl-Phosphatidylglycerophosphate phosphohydrolase, EC 3.1.3.27
   Water + Phosphatidylglycerophosphate (15-methyl-hexadecanoyl, iso-C17) → Phosphatidylglycerol (15-methyl-hexadecanoyl, iso-C17) + hydrogenphosphate  (cytoplasm)
   MetaNetX MNXR28722

88. isoheptadecanoyl-CDPdiacylglycerol-serine O-phosphatidyltransferase, EC 2.7.8.8
   CDP-1,2-diisoheptadecanoylglycerol (15-methyl-hexadecanoyl, iso-C17) + L-serine → CMP + proton + Phosphatidylserine (15-methyl-hexadecanoyl, iso-C17)  (cytoplasm)
   MetaNetX MNXR28683

89. isoheptadecanoyl-phosphatidylserine decarboxylase, EC 4.1.1.65
   proton + Phosphatidylserine (15-methyl-hexadecanoyl, iso-C17) → Carbon dioxide + Phosphatidylethanolamine (15-methyl-hexadecanoyl, iso-C17)  (cytoplasm)
   MetaNetX MNXR28689

90. isoheptadecanoyl-phosphatidic acid phosphatase, EC 3.1.3.4
   Water + 1,2-diisoheptadecanoyl-sn-glycerol 3-phosphate (15-methyl-hexadecanoyl, iso-C17) → 1,2-Diisoheptadecanoyl-sn-glycerol + hydrogenphosphate  (cytoplasm)
   MetaNetX MNXR28695

91. glycerol-3-phosphate cytidylyltransferase, EC 2.7.7.39
   CTP + Glycerol 3-phosphate + proton → CDPglycerol + Diphosphate  (cytoplasm)
   Genes: B506_RS05745
   MetaNetX MNXR99874

92. Glycerol-3-Phosphate Dehydrogenase (NAD), EC 1.1.1.94
   Glycerol 3-phosphate + Nicotinamide adenine dinucleotide ⇌ Dihydroxyacetone phosphate + proton + Nicotinamide adenine dinucleotide - reduced  (cytoplasm)
   Genes: B506_RS05830 or B506_RS07215
   MetaNetX MNXR2438

93. Alkaline Phosphatase, EC 3.1.3.1
   Dihydroxyacetone phosphate + Water → glycerone + hydrogenphosphate  (cytoplasm)
   Genes: B506_RS03435
   MetaNetX MNXR662

94. glycerol-3-phosphate dehydrogenase (NADP), EC 1.1.1.94
   Glycerol 3-phosphate + Nicotinamide adenine dinucleotide phosphate → Dihydroxyacetone phosphate + proton + Nicotinamide adenine dinucleotide phosphate - reduced  (cytoplasm)
   Genes: B506_RS07215 or B506_RS05830
   Rhea 11099; KEGG R00844; MetaNetX MNXR99877

95. Phosphatidylserine syntase (n-C18:0), EC 2.7.8.8
   CDP-1,2-dioctadecanoylglycerol + L-serine → CMP + proton + phosphatidylserine (dioctadecanoyl, n-C18:0)  (cytoplasm)
   MetaNetX MNXR69817

96. Phosphatidylserine decarboxylase (n-C18:0), EC 4.1.1.65
   proton + phosphatidylserine (dioctadecanoyl, n-C18:0) → Carbon dioxide + phosphatidylethanolamine (dioctadecanoyl, n-C18:0)  (cytoplasm)
   MetaNetX MNXR69806

97. apolipoprotein N acyl transferase, EC 2.3.1.-
   Acetyl-CoA + Water + 2,3,4,5-Tetrahydrodipicolinate ⇌ N Acetyl L 2 amino 6 oxopimelate + Coenzyme A  (cytoplasm)
   Genes: 1217420.3.1581.peg or 1217420.3.1647.peg or 1217420.3.585.peg
   MetaNetX MNXR7835

98. Glycerophosphodiester Phosphodiesterase (Glycerophosphocholine), EC 3.1.4.2, 3.1.4.46
   sn-Glycero-3-phosphocholine + Water → Choline + Glycerol 3-phosphate + proton  (cytoplasm)
   Genes: B506_RS05695
   Rhea 16064; KEGG R01030; MetaNetX MNXR100410

99. Glycerophosphodiester phosphodiesterase (Glycerophosphoethanolamine), EC 3.1.4.46
   sn-Glycero-3-phosphoethanolamine + Water → Ethanolamine + Glycerol 3-phosphate + proton  (cytoplasm)
   Genes: B506_RS05695
   MetaNetX MNXR2803

100. Glycerophosphodiester phosphodiesterase (Glycerophosphoglycerol), EC 3.1.4.46
   Glycerophosphoglycerol + Water → Glycerol 3-phosphate + Glycerol + proton  (cytoplasm)
   Genes: B506_RS05695
   MetaNetX MNXR69183